One subsystem of 1310.5 (emmamglass/ProbioticsAndWomensHealth), a genome-scale metabolic model of Streptococcus sobrinus: 4 reactions and 5 genes.
The model file names no subsystems; reactions are grouped by the subsystem or pathway that their identifiers have in BiGG, VMH, KEGG or MetaCyc, so a group may be only a fragment of its pathway.
Identifiers like ssg:Selsp_1150 are KEGG genes, often of other species, which seem to stand in for this genome's matching genes.

reaction | equation | compartment | EC | gene rule | PMID
3'-Phospho-5'-Adenylyl Sulfate 3'-Phosphohydrolase | 3-phosphoadenylylsulfate + H2O → APS + Phosphate | cytosol | 3.1.3.7 | ssg:Selsp_1150 or roc:HF520_08895 or ssob:DK181_03650 | -
alkanesulfonate, reduced-FMN:oxygen oxidoreductase | Alkanesulfonate + O2 + FMNH2 ⇌ H2O + FMN + Sulfite + RCHO | cytosol | 1.14.14.5 | pam:PANA_1376 | -
thiosulfate:cyanide sulfurtranserase | HCN + H2S2O3 ⇌ Thiocyanate + H+ + Sulfite | cytosol | 2.8.1.1 | frc:KX01_414 | -
L-Homocysteine Hydrogen-Sulfide-Lyase (Deaminating; 2-Oxobutanoate-Forming) | H2O + Homocysteine → NH3 + H+ + 2-Oxobutyrate + H2S | cytosol | 4.4.1.2 | - | -

Subsystem: Sulfur metabolism